Retinol metabolism in Ligilactobacillus ceti DSM 22408
Subsystem of Lactobacillus ceti DSM 22408 (Tjmoutinho/Lactobacillus), a genome-scale metabolic model of Ligilactobacillus ceti DSM 22408. It holds 3 reactions and 1 gene.
The model file names no subsystems; reactions are grouped by the subsystem or pathway that their identifiers have in BiGG, VMH, KEGG or MetaCyc, so a group may be only a fragment of its pathway.

reaction | equation | compartment | EC | gene rule | PMID
rxn01701_c: Palmitoyl-CoA:retinol O-acyltransferase | Palmitoyl-CoA + Retinol ⇌ CoA + Retinol palmitate | cytosol | 2.3.1.76 | 1122146_._3_._peg_._1156 | -
rxn06160_c: Acyl-CoA:retinol O-acyltransferase | Retinol + Acyl-CoA ⇌ CoA + H+ + Retinyl ester | cytosol | 2.3.1.76 | 1122146_._3_._peg_._1156 | -
rxn11892_c: Palmitoyl-CoA:retinol O-acyltransferase | Palmitoyl-CoA + 11-cis-Retinol ⇌ CoA + 11-cis-Retinyl palmitate | cytosol | 2.3.1.76 | 1122146_._3_._peg_._1156 | -